Nogales2008 - Genome-scale metabolic network of Pseudomonas putida (iJN746) (ankueken/concordant_complexes), a genome-scale metabolic model of Pseudomonas putida KT2440: subsystems with one or two reactions
The model file names no subsystems; reactions are grouped by the subsystem or pathway that their identifiers have in BiGG, VMH, KEGG or MetaCyc, so a group may be only a fragment of its pathway.

Benzoate degradation
1. 3-oxoadipyl-CoA thiolase, EC 2.3.1.16, 2.3.1.174
   CoA + 3-Oxoadipyl-CoA => Acetyl-CoA + Succinyl-CoA  (cytosol)
   Genes: PP_3280 or PP_1377

Propanoate metabolism
1. acetyl-CoA synthase (propionate), EC 6.2.1.17
   ATP + CoA + Propionate (n-C3:0) => AMP + Propanoyl-CoA + Diphosphate  (cytosol)
   Genes: PP_2351
2. (S)-Methylmalonate semialdehyde:NAD+ oxidoreductase (CoA-propanoylating), EC 1.2.1.27
   CoA + (S)-Methylmalonate semialdehyde + NAD+ => CO2 + NADH + Propanoyl-CoA  (cytosol)
   Genes: PP_4667 or PP_0597

Purine metabolism
1. adenine phosphoribosyltransferase, EC 2.4.2.7
   5-Amino-1-(5-Phospho-D-ribosyl)imidazole-4-carboxamide + Diphosphate <=> C04051 + 5-Phospho-alpha-D-ribose 1-diphosphate  (cytosol)
   Genes: PP_4266
2. gnnuc, EC 3.2.2.1, 3.2.2.8
   Guanosine + H2O => Guanine + D-Ribose  (cytosol)
   Genes: PP_2460

IMP Biosynthesis
1. phosphoribosylaminoimidazole carboxylase, EC 4.1.1.21
   5-amino-1-(5-phospho-D-ribosyl)imidazole + CO2 <=> 5-amino-1-(5-phospho-D-ribosyl)imidazole-4-carboxylate + H+  (cytosol)
   Genes: PP_5335 and PP_5336

ROS Detoxification
1. catalase, EC 1.11.1.21, 1.11.1.6
   2 Hydrogen peroxide => 2 H2O + O2  (cytosol)
   Genes: PP_0481 or PP_2887 or PP_0115

Other Amino Acid Metabolism
1. choline dehydrogenase, EC 1.1.1, 1.1.1.1
   Choline + NAD+ => Betaine aldehyde + H+ + NADH  (cytosol)
   Genes: PP_5064

Alternate Carbon and Nitrogen source, Amines and Polyamines Metabolism
1. choline sulphatase, EC 3.1.6.6
   Choline sulfate + H2O => Choline + H+ + Sulfate  (cytosol)
   Genes: PP_0077

Transport, ABC system
1. Choline sulfate ABC transporter
   ATP [cytosol] + Choline sulfate [periplasm] + H2O [cytosol] => ADP [cytosol] + Choline sulfate [cytosol] + H+ [cytosol] + Phosphate [cytosol]
   Genes: (PP_0076 and PP_0075) or ((PP_0871 or PP_0869) and PP_0870 and PP_0868)
2. pentanesulfonate transport via ABC system (periplasm)
   ATP [cytosol] + H2O [cytosol] + pentanesulfonate [periplasm] => ADP [cytosol] + H+ [cytosol] + pentanesulfonate [cytosol] + Phosphate [cytosol]
   Genes: (PP_0240 and PP_0239 and PP_0237) or (PP_0233 and PP_0231 and PP_0232)

Cofactor and Prosthetic Group Biosynthesis, Porphyrin and Chlorophyll Metabolism
1. cobaltochelatase, EC 6.6.1.2
   ATP + Co2+ + H2O + Hydrogenobyrinate a,c diamide => ADP + Cob(II)yrinate a,c diamide + 2 H+ + Phosphate  (cytosol)
   Genes: PP_3507

Pyrimidine metabolism
1. dCTP deaminase, EC 3.5.4.13
   CTP + H2O + H+ => Ammonium + UTP  (cytosol)
   Genes: PP_1100

Phenylacetyl-CoA pathway
1. 1,2-Dihydroxy-1,2-dihydrophenylacetyl-CoA Hydratase/Isomerase/Ketothiolase complex
   1,2-Dihydroxy-1,2-dihydrophenylacetyl-CoA + CoA + 2 H2O => (3S)-3-Hydroxyadipyl-CoA + Acetyl-CoA + H2 + H+  (cytosol)
   Genes: PP_3280 and PP_3283 and PP_3270
2. 3-hydroxyadipyl-CoA dehydrogenase
   (3S)-3-Hydroxyadipyl-CoA => H2 + 3-Oxoadipyl-CoA  (cytosol)
   Genes: PP_3284 and PP_3282

Riboflavin metabolism
1. GTP cyclohydrolase II
   GTP + 3 H2O => 2,5-Diamino-6-hydroxy-4-(5'-phosphoribosylamino)-pyrimidine + Formate + 2 H+ + Diphosphate  (cytosol)
   Genes: PP_0516 or PP_0522 or PP_3813
2. diaminohydroxyphosphoribosylaminopyrimidine deaminase
   2,5-Diamino-6-hydroxy-4-(5'-phosphoribosylamino)-pyrimidine + H2O + H+ => 5-Amino-6-(5'-phosphoribosylamino)uracil + Ammonium  (cytosol)
   Genes: PP_0514

Tetrahydrobiopterin
1. 6,7-dihydropteridine reductase, EC 1.5.1.34
   6,7-Dihydrobiopterin + H+ + NADH => NAD+ + Tetrahydrobiopterin  (cytosol)
   Genes: PP_2432

Amino acid metabolism: Cysteine and Methionine metabolism
1. DNA (cytosine-5-)-methyltransferase, EC 2.1.1.37
   S-Adenosyl-L-methionine + DNA <=> S-Adenosyl-L-homocysteine + DNA 5-methylcytosine + H+  (cytosol)
   Genes: PP_3989

Methane metabolism
1. quinohemoprotein alcohol dehydrogenase
   2 Formaldehyde + 2 Ferrocytochrome c + O2 => 2 Cytochrome c + 2 Formate + 4 H+  (cytosol)
   Genes: PP_2674
2. formate dehydrogenase, EC 1.2.1.2
   Formate + NAD+ => CO2 + NADH  (cytosol)
   Genes: (PP_0490 and PP_0492 and PP_0491) or (PP_2186 and PP_2185 and PP_2183 and PP_2184)

Heme synthesis
1. glutamate-1-semialdehyde aminotransferase
   L-Glutamate 1-semialdehyde => 5-Amino-4-oxopentanoate  (cytosol)
   Genes: PP_4784

Central Metabolism
1. glycerol-3-phosphate dehydrogenase (FAD), EC 1.1.5.3, 1.1.99.5
   FAD + Glycerol 3-phosphate => Dihydroxyacetone phosphate + FADH2  (cytosol)
   Genes: PP_1073
2. 3-oxoacid CoA-transferase (Succinyl-CoA: acetoacetate), EC 2.8.3.5
   Acetoacetate + Succinyl-CoA => Acetoacetyl-CoA + Succinate  (cytosol)
   Genes: PP_3123 and PP_3122

Galactose metabolism
1. UTP-glucose-1-phosphate uridylyltransferase
   D-Glucose 1-phosphate + H+ + UTP <=> Diphosphate + UDPglucose  (cytosol)
   Genes: PP_3821

Glyoxylate Metabolism
1. glyoxalate carboligase, EC 4.1.1.47
   2 Glyoxylate + H+ => 2-Hydroxy-3-oxopropanoate + CO2  (cytosol)
   Genes: PP_4297
2. glycerate kinase, EC 2.7.1.31
   ATP + (R)-Glycerate => 3-Phospho-D-glycerate + ADP + H+  (cytosol)
   Genes: PP_3178

Glycerolipid metabolism
1. D-Glyceraldehyde dehydrogenase, EC 1.2.1.3
   D-Glyceraldehyde + H2O + NAD+ <=> (R)-Glycerate + 2 H+ + NADH  (cytosol)

Glyoxylate and dicarboxylate metabolism
1. Glycolate oxidase, EC 1.1.3.15
   Glycolate + O2 => Glyoxylate + Hydrogen peroxide  (cytosol)
   Genes: PP_3745 and PP_3746 and PP_3747

Glutathione metabolism
1. glutathione peroxidase
   2 Reduced glutathione + Hydrogen peroxide <=> Oxidized glutathione + 2 H2O  (cytosol)
   Genes: PP_1874 or PP_1686 or PP_0777

Transport, extracellular
1. bicarbonate transport (Na/HCO3 cotransport)
   Bicarbonate [extraorganism] + Sodium [extraorganism] <=> Bicarbonate [cytosol] + Sodium [cytosol]
2. sulfate transport via sodium symport
   2 Sodium [extraorganism] + Sulfate [extraorganism] <=> 2 Sodium [cytosol] + Sulfate [cytosol]
   Genes: PP_3931

Terpenoid backbone biosynthesis
1. hydroxymethylglutaryl-CoA lyase, EC 4.1.3.4
   Hydroxymethylglutaryl-CoA => Acetoacetate + Acetyl-CoA  (cytosol)
   Genes: PP_3540

Amino acids and related molecules
1. histidinol-phosphate transaminase reversible, EC 2.6.1.9
   L-Glutamate + 3-(Imidazol-4-yl)-2-oxopropyl phosphate <=> 2-Oxoglutarate + L-Histidinol phosphate  (cytosol)
   Genes: PP_0967

Nicotinic acid pathway
1. Maleamic acid deamidase, EC 3.5.1.107
   H2O + Maleamate => H+ + Maleate + Ammonia  (cytosol)

Polyprenyl Metabolism
1. 2C-methyl-D-erythritol 2,4 cyclodiphosphate dehydratase
   2-C-methyl-D-erythritol 2,4-cyclodiphosphate + H+ => 1-hydroxy-2-methyl-2-(E)-butenyl 4-diphosphate + H2O  (cytosol)
   Genes: PP_0853

Methionine and cysteine metabolism
1. methionine synthase reversible
   5-Methyltetrahydrofolate + L-Homocysteine <=> H+ + L-Methionine + 5,6,7,8-Tetrahydrofolate  (cytosol)
   Genes: PP_2375

NAD Metabolism
1. NAD synthase (glutamine-hydrolysing), EC 6.3.5.1
   ATP + Deamino-NAD+ + L-Glutamine + H2O => AMP + L-Glutamate + H+ + NAD+ + Diphosphate  (cytosol)
   Genes: PP_4869
2. NAD(P) transhydrogenase (B-specific)
   NAD+ + NADPH <=> NADH + NADP+  (cytosol)
   Genes: PP_2151

Amino Acid Metabolism
1. ornithine transacetylase, EC 2.3.1.35
   N2-Acetyl-L-ornithine + L-Glutamate <=> N-Acetyl-L-glutamate + Ornithine  (cytosol)
   Genes: PP_1346

Phenylalanine metabolism
1. phenylacetate-CoA ligase
   ATP + CoA + Phenylacetic acid <=> AMP + Phenylacetyl-CoA + Diphosphate  (cytosol)
   Genes: PP_3279
2. Phenylacetyl-CoA oxygenase/reductase
   H2 + O2 + Phenylacetyl-CoA => 1,2-Dihydroxy-1,2-dihydrophenylacetyl-CoA  (cytosol)
   Genes: PP_3274 and PP_3275 and PP_3277 and PP_3278 and PP_3276

Cofactor biosynthesis: Vitamin B12
1. precorrin-8X methylmutase, EC 5.4.99.61
   H+ + Precorrin 8 => Hydrogenobyrinate  (cytosol)
   Genes: PP_4828
2. Precorrin 5 <=> Precorrin 6X, EC 2.1.1.152
   S-Adenosyl-L-methionine + H2O + Precorrin 5 => Acetate + S-Adenosyl-L-homocysteine + H+ + Precorrin 6A  (cytosol)
   Genes: PP_3763

Gluconeogenesis
1. pyruvate dehydrogenase (lipoamide), EC 1.2.4.1
   H+ + Lipoamide + Pyruvate => S-Acetyldihydrolipoamide + CO2  (cytosol)
   Genes: PP_0339
2. pyruvate dehydrogenase (dihydrolipoamide) reversible, EC 2.3.1.12, 2.3.1.168
   S-Acetyldihydrolipoamide + CoA <=> Acetyl-CoA + Dihydrolipoamide  (cytosol)
   Genes: PP_0338

Homogentisate Pathway
1. L-Phenylalanine,tetrahydrobiopterin:oxygen oxidoreductase (4-hydroxylating), EC 1.14.16.1, 1.14.16.4
   O2 + L-Phenylalanine + Tetrahydrobiopterin => 6,7-Dihydrobiopterin + H2O + L-Tyrosine  (cytosol)
   Genes: PP_4490

Respiration
1. polyphosphate kinase
   ATP + Diphosphate <=> ADP + Inorganic triphosphate  (cytosol)
   Genes: PP_5217

Peptidoglycan biosynthesis
1. Peptidoglycan subunit synthesis P.putida KT2440
   Undecaprenyl-diphospho-N-acetylmuramoyl-(N-acetylglucosamine)-L-ala-D-glu-meso-2,6-diaminopimeloyl-D-ala-D-ala => H+ + Peptidoglycan subunit of P.putida KT2440 + Undecaprenyl diphosphate  (cytosol)

Purine synthesis
1. phosphoribosylglycinamide synthetase
   ATP + Glycine + 5-Phospho-beta-D-ribosylamine => ADP + N1-(5-Phospho-D-ribosyl)glycinamide + H+ + Phosphate  (cytosol)
   Genes: PP_4823
2. phosphoribosylaminoimidazolesuccinocarboxamide synthase
   5-amino-1-(5-phospho-D-ribosyl)imidazole-4-carboxylate + L-Aspartate + ATP <=> (S)-2-[5-Amino-1-(5-phospho-D-ribosyl)imidazole-4-carboxamido]succinate + ADP + H+ + Phosphate  (cytosol)
   Genes: PP_1240

Phenylalanine, tyrosine and tryptophan biosynthesis
1. phosphoribosylanthranilate isomerase, EC 5.3.1.24
   N-(5-Phospho-D-ribosyl)anthranilate <=> 1-(2-Carboxyphenylamino)-1-deoxy-D-ribulose 5-phosphate  (cytosol)
   Genes: PP_1995
2. quinate dehydrogenase (pyrroloquinoline-quinone), EC 1.1.5.8, 1.1.99.25
   Pyrroloquinoline-quinone + Quinate => 3-Dehydroquinate + Reduced pyrroloquinoline-quinone  (cytosol)
   Genes: PP_3569

COA SYNTHESIS
1. pantetheine-phosphate adenylyltransferase
   ATP + H+ + Pantetheine 4'-phosphate <=> Dephospho-CoA + Diphosphate  (cytosol)
   Genes: PP_5123

Fatty Acid Metabolism
1. Rubredoxin-NAD reductase reversible, EC 1.18.1.1, 1.18.1.4
   NADH + Oxidized rubredoxin <=> H+ + NAD+ + Reduced rubredoxin  (cytosol)
   Genes: PP_5314

Nucleotides
1. sulfate adenylyltransferase, EC 2.7.7.4
   ATP + H+ + Sulfate => Adenosine 5'-phosphosulfate + Diphosphate  (cytosol)
   Genes: PP_1303 and PP_1304

Selenoamino acid metabolism
1. selenomethionine adenosyltransferase, EC 2.5.1.6
   ATP + H2O + Selenomethionine => Phosphate + Diphosphate + Se-Adenosylselenomethionine  (cytosol)
   Genes: PP_4967

Tryptophan metabolism
1. tryptophan synthase (indoleglycerol phosphate)
   C'-(3-Indolyl)-glycerol 3-phosphate <=> Glyceraldehyde 3-phosphate + Indole  (cytosol)
   Genes: PP_0082

UREA CYCLE
1. urease, EC 3.5.1.5
   H2O + 2 H+ + Urea => CO2 + 2 Ammonium  (cytosol)
   Genes: PP_2843 and PP_2844 and PP_2845